Fatty acid metabolism - Blastomyces gilchristii
KEGG pathway bgh01212
Organism: Blastomyces gilchristii (Eukaryotes > Fungi > Ascomycetes > Eurotiomycetes)
Derived from the reference map by orthology, which does not show that the pathway is active here.
Class: Pathway map

## Fatty acid biosynthesis, elongation (module M00083, complete in this genome)
1. Acetyl-[acyl-carrier protein] + Malonyl-[acyl-carrier protein] => Acetoacetyl-[acp]. Acetyl-[acyl-carrier protein] + Malonyl-[acyl-carrier protein] <=> Acetoacetyl-[acp] + CO2 + Acyl-carrier protein (R04355, EC 2.3.1.179, 2.3.1.86). Catalysed by fatty acid synthase subunit alpha, fungi type: BDBG_09190; 3-oxoacyl-[acyl-carrier-protein] synthase II: BDBG_08040.
2. Acetoacetyl-[acp] => (3R)-3-Hydroxybutanoyl-[acyl-carrier protein]. (3R)-3-Hydroxybutanoyl-[acyl-carrier protein] + NADP+ <=> Acetoacetyl-[acp] + NADPH + H+ (R04533, EC 1.1.1.100, 2.3.1.86). Catalysed by 3-oxoacyl-[acyl-carrier protein] reductase: BDBG_06385, BDBG_07433; fatty acid synthase subunit alpha, fungi type: BDBG_09190.
3. (3R)-3-Hydroxybutanoyl-[acyl-carrier protein] => But-2-enoyl-[acyl-carrier protein]. (3R)-3-Hydroxybutanoyl-[acyl-carrier protein] <=> But-2-enoyl-[acyl-carrier protein] + H2O (R04428, EC 2.3.1.86). Catalysed by fatty acid synthase subunit beta, fungi type: BDBG_09189.
4. But-2-enoyl-[acyl-carrier protein] => Butyryl-[acp]. Butyryl-[acp] + NADP+ <=> But-2-enoyl-[acyl-carrier protein] + NADPH + H+ (R04430, EC 2.3.1.86, 1.3.1.-). Catalysed by fatty acid synthase subunit beta, fungi type: BDBG_09189; mitochondrial enoyl-[acyl-carrier protein] reductase / trans-2-enoyl-CoA reductase: BDBG_00201, BDBG_09200.
5. Butyryl-[acp] + Malonyl-[acyl-carrier protein] => 3-Oxohexanoyl-[acp]. Butyryl-[acp] + Malonyl-[acyl-carrier protein] <=> 3-Oxohexanoyl-[acp] + CO2 + Acyl-carrier protein (R04952, EC 2.3.1.179, 2.3.1.86). Catalysed by fatty acid synthase subunit alpha, fungi type: BDBG_09190; 3-oxoacyl-[acyl-carrier-protein] synthase II: BDBG_08040.
6. 3-Oxohexanoyl-[acp] => (3R)-3-Hydroxyhexanoyl-[acyl-carrier protein]. (3R)-3-Hydroxyhexanoyl-[acyl-carrier protein] + NADP+ <=> 3-Oxohexanoyl-[acp] + NADPH + H+ (R04953, EC 1.1.1.100, 2.3.1.86). Catalysed by 3-oxoacyl-[acyl-carrier protein] reductase: BDBG_06385, BDBG_07433; fatty acid synthase subunit alpha, fungi type: BDBG_09190.
7. (3R)-3-Hydroxyhexanoyl-[acyl-carrier protein] => trans-Hex-2-enoyl-[acp]. (3R)-3-Hydroxyhexanoyl-[acyl-carrier protein] <=> trans-Hex-2-enoyl-[acp] + H2O (R04954, EC 2.3.1.86). Catalysed by fatty acid synthase subunit beta, fungi type: BDBG_09189.
8. trans-Hex-2-enoyl-[acp] => Hexanoyl-[acp]. Hexanoyl-[acp] + NADP+ <=> trans-Hex-2-enoyl-[acp] + NADPH + H+ (R04956, EC 2.3.1.86, 1.3.1.-). Catalysed by fatty acid synthase subunit beta, fungi type: BDBG_09189; mitochondrial enoyl-[acyl-carrier protein] reductase / trans-2-enoyl-CoA reductase: BDBG_00201, BDBG_09200.
9. Hexanoyl-[acp] + Malonyl-[acyl-carrier protein] => 3-Oxooctanoyl-[acp]. Hexanoyl-[acp] + Malonyl-[acyl-carrier protein] <=> 3-Oxooctanoyl-[acp] + CO2 + Acyl-carrier protein (R04957, EC 2.3.1.179, 2.3.1.86). Catalysed by fatty acid synthase subunit alpha, fungi type: BDBG_09190; 3-oxoacyl-[acyl-carrier-protein] synthase II: BDBG_08040.
10. 3-Oxooctanoyl-[acp] => (3R)-3-Hydroxyoctanoyl-[acyl-carrier protein]. (3R)-3-Hydroxyoctanoyl-[acyl-carrier protein] + NADP+ <=> 3-Oxooctanoyl-[acp] + NADPH + H+ (R04536, EC 1.1.1.100, 2.3.1.86). Catalysed by 3-oxoacyl-[acyl-carrier protein] reductase: BDBG_06385, BDBG_07433; fatty acid synthase subunit alpha, fungi type: BDBG_09190.
11. (3R)-3-Hydroxyoctanoyl-[acyl-carrier protein] => trans-Oct-2-enoyl-[acp]. (3R)-3-Hydroxyoctanoyl-[acyl-carrier protein] <=> trans-Oct-2-enoyl-[acp] + H2O (R04537, EC 2.3.1.86). Catalysed by fatty acid synthase subunit beta, fungi type: BDBG_09189.
12. trans-Oct-2-enoyl-[acp] => Octanoyl-[acp]. Octanoyl-[acp] + NADP+ <=> trans-Oct-2-enoyl-[acp] + NADPH + H+ (R04959, EC 2.3.1.86, 1.3.1.-). Catalysed by fatty acid synthase subunit beta, fungi type: BDBG_09189; mitochondrial enoyl-[acyl-carrier protein] reductase / trans-2-enoyl-CoA reductase: BDBG_00201, BDBG_09200.
13. Octanoyl-[acp] + Malonyl-[acyl-carrier protein] => 3-Oxodecanoyl-[acp]. Octanoyl-[acp] + Malonyl-[acyl-carrier protein] <=> 3-Oxodecanoyl-[acp] + CO2 + Acyl-carrier protein (R04960, EC 2.3.1.179, 2.3.1.86). Catalysed by fatty acid synthase subunit alpha, fungi type: BDBG_09190; 3-oxoacyl-[acyl-carrier-protein] synthase II: BDBG_08040.
14. 3-Oxodecanoyl-[acp] => (3R)-3-Hydroxydecanoyl-[acyl-carrier protein]. (3R)-3-Hydroxydecanoyl-[acyl-carrier protein] + NADP+ <=> 3-Oxodecanoyl-[acp] + NADPH (R04534, EC 1.1.1.100, 2.3.1.86). Catalysed by 3-oxoacyl-[acyl-carrier protein] reductase: BDBG_06385, BDBG_07433; fatty acid synthase subunit alpha, fungi type: BDBG_09190.
15. (3R)-3-Hydroxydecanoyl-[acyl-carrier protein] => trans-Dec-2-enoyl-[acp]. (3R)-3-Hydroxydecanoyl-[acyl-carrier protein] <=> trans-Dec-2-enoyl-[acp] + H2O (R04535, EC 2.3.1.86). Catalysed by fatty acid synthase subunit beta, fungi type: BDBG_09189.
16. trans-Dec-2-enoyl-[acp] => Decanoyl-[acp]. Decanoyl-[acp] + NADP+ <=> trans-Dec-2-enoyl-[acp] + NADPH + H+ (R04962, EC 2.3.1.86, 1.3.1.-). Catalysed by fatty acid synthase subunit beta, fungi type: BDBG_09189; mitochondrial enoyl-[acyl-carrier protein] reductase / trans-2-enoyl-CoA reductase: BDBG_00201, BDBG_09200.
17. Decanoyl-[acp] + Malonyl-[acyl-carrier protein] => 3-Oxododecanoyl-[acp]. Decanoyl-[acp] + Malonyl-[acyl-carrier protein] <=> 3-Oxododecanoyl-[acp] + CO2 + Acyl-carrier protein (R04963, EC 2.3.1.179, 2.3.1.86). Catalysed by fatty acid synthase subunit alpha, fungi type: BDBG_09190; 3-oxoacyl-[acyl-carrier-protein] synthase II: BDBG_08040.
18. 3-Oxododecanoyl-[acp] => (3R)-3-Hydroxydodecanoyl-[acyl-carrier protein]. (3R)-3-Hydroxydodecanoyl-[acyl-carrier protein] + NADP+ <=> 3-Oxododecanoyl-[acp] + NADPH + H+ (R04964, EC 1.1.1.100, 2.3.1.86). Catalysed by 3-oxoacyl-[acyl-carrier protein] reductase: BDBG_06385, BDBG_07433; fatty acid synthase subunit alpha, fungi type: BDBG_09190.
19. (3R)-3-Hydroxydodecanoyl-[acyl-carrier protein] => trans-Dodec-2-enoyl-[acp]. (3R)-3-Hydroxydodecanoyl-[acyl-carrier protein] <=> trans-Dodec-2-enoyl-[acp] + H2O (R04965, EC 2.3.1.86). Catalysed by fatty acid synthase subunit beta, fungi type: BDBG_09189.
20. trans-Dodec-2-enoyl-[acp] => Dodecanoyl-[acyl-carrier protein]. Dodecanoyl-[acyl-carrier protein] + NADP+ <=> trans-Dodec-2-enoyl-[acp] + NADPH + H+ (R04725, EC 2.3.1.86, 1.3.1.-). Catalysed by fatty acid synthase subunit beta, fungi type: BDBG_09189; mitochondrial enoyl-[acyl-carrier protein] reductase / trans-2-enoyl-CoA reductase: BDBG_00201, BDBG_09200.
21. Dodecanoyl-[acyl-carrier protein] + Malonyl-[acyl-carrier protein] => 3-Oxotetradecanoyl-[acp]. Dodecanoyl-[acyl-carrier protein] + Malonyl-[acyl-carrier protein] <=> 3-Oxotetradecanoyl-[acp] + CO2 + Acyl-carrier protein (R04726, EC 2.3.1.179, 2.3.1.86). Catalysed by fatty acid synthase subunit alpha, fungi type: BDBG_09190; 3-oxoacyl-[acyl-carrier-protein] synthase II: BDBG_08040.
22. 3-Oxotetradecanoyl-[acp] => (3R)-3-Hydroxytetradecanoyl-[acyl-carrier protein]. (3R)-3-Hydroxytetradecanoyl-[acyl-carrier protein] + NADP+ <=> 3-Oxotetradecanoyl-[acp] + NADPH + H+ (R04566, EC 1.1.1.100, 2.3.1.86). Catalysed by 3-oxoacyl-[acyl-carrier protein] reductase: BDBG_06385, BDBG_07433; fatty acid synthase subunit alpha, fungi type: BDBG_09190.
23. (3R)-3-Hydroxytetradecanoyl-[acyl-carrier protein] => trans-Tetradec-2-enoyl-[acp]. (3R)-3-Hydroxytetradecanoyl-[acyl-carrier protein] <=> trans-Tetradec-2-enoyl-[acp] + H2O (R04568, EC 2.3.1.86). Catalysed by fatty acid synthase subunit beta, fungi type: BDBG_09189.
24. trans-Tetradec-2-enoyl-[acp] => Tetradecanoyl-[acp]. Tetradecanoyl-[acp] + NADP+ <=> trans-Tetradec-2-enoyl-[acp] + NADPH + H+ (R04967, EC 2.3.1.86, 1.3.1.-). Catalysed by fatty acid synthase subunit beta, fungi type: BDBG_09189; mitochondrial enoyl-[acyl-carrier protein] reductase / trans-2-enoyl-CoA reductase: BDBG_00201, BDBG_09200.
25. Tetradecanoyl-[acp] + Malonyl-[acyl-carrier protein] => 3-Oxohexadecanoyl-[acp]. Tetradecanoyl-[acp] + Malonyl-[acyl-carrier protein] <=> 3-Oxohexadecanoyl-[acp] + CO2 + Acyl-carrier protein (R04968, EC 2.3.1.179, 2.3.1.86). Catalysed by fatty acid synthase subunit alpha, fungi type: BDBG_09190; 3-oxoacyl-[acyl-carrier-protein] synthase II: BDBG_08040.
26. 3-Oxohexadecanoyl-[acp] => (3R)-3-Hydroxypalmitoyl-[acyl-carrier protein]. (3R)-3-Hydroxypalmitoyl-[acyl-carrier protein] + NADP+ <=> 3-Oxohexadecanoyl-[acp] + NADPH + H+ (R04543, EC 1.1.1.100, 2.3.1.86). Catalysed by 3-oxoacyl-[acyl-carrier protein] reductase: BDBG_06385, BDBG_07433; fatty acid synthase subunit alpha, fungi type: BDBG_09190.
27. (3R)-3-Hydroxypalmitoyl-[acyl-carrier protein] => trans-Hexadec-2-enoyl-[acp]. (3R)-3-Hydroxypalmitoyl-[acyl-carrier protein] <=> trans-Hexadec-2-enoyl-[acp] + H2O (R04544, EC 2.3.1.86). Catalysed by fatty acid synthase subunit beta, fungi type: BDBG_09189.
28. trans-Hexadec-2-enoyl-[acp] => Hexadecanoyl-[acp]. Hexadecanoyl-[acp] + NADP+ <=> trans-Hexadec-2-enoyl-[acp] + NADPH + H+ (R04970, EC 2.3.1.86, 1.3.1.-). Catalysed by fatty acid synthase subunit beta, fungi type: BDBG_09189; mitochondrial enoyl-[acyl-carrier protein] reductase / trans-2-enoyl-CoA reductase: BDBG_00201, BDBG_09200.

## Fatty acid biosynthesis, initiation (module M00082, complete in this genome)
1. Acetyl-CoA => Malonyl-CoA. ATP + Acetyl-CoA + HCO3- <=> ADP + Orthophosphate + Malonyl-CoA (R00742, EC 6.4.1.2). Catalysed by acetyl-CoA carboxylase / biotin carboxylase 1: BDBG_08082.
2. Malonyl-CoA => Malonyl-[acyl-carrier protein]. Malonyl-CoA + Acyl-carrier protein <=> CoA + Malonyl-[acyl-carrier protein] (R01626, EC 2.3.1.39, 2.3.1.86). Catalysed by [acyl-carrier-protein] S-malonyltransferase: BDBG_04815; fatty acid synthase subunit beta, fungi type: BDBG_09189.
3. From the substrate of step 1: Acetyl-CoA => Acetyl-[acyl-carrier protein]. Acetyl-CoA + Acyl-carrier protein <=> CoA + Acetyl-[acyl-carrier protein] (R01624, EC 2.3.1.86). Catalysed by fatty acid synthase subunit beta, fungi type: BDBG_09189.
4. Acetyl-[acyl-carrier protein] + Malonyl-[acyl-carrier protein] => Acetoacetyl-[acp]. Reaction R04355 (BDBG_09190, BDBG_08040), as in step 1 of module M00083.

## beta-Oxidation (module M00087, partly present)
1. Palmitoyl-CoA => trans-Hexadec-2-enoyl-CoA. Palmitoyl-CoA + FAD <=> trans-Hexadec-2-enoyl-CoA + FADH2 (R01279, EC 1.3.3.6, 1.3.8.7). Catalysed by acyl-CoA oxidase: BDBG_00154, BDBG_00464, BDBG_02355, BDBG_16110; acyl-CoA dehydrogenase: BDBG_03656, BDBG_08811.
2. trans-Hexadec-2-enoyl-CoA <=> (S)-3-Hydroxyhexadecanoyl-CoA. (S)-3-Hydroxyhexadecanoyl-CoA <=> trans-Hexadec-2-enoyl-CoA + H2O (R04738, EC 4.2.1.17). Catalysed by enoyl-CoA hydratase: BDBG_07115.
3. (S)-3-Hydroxyhexadecanoyl-CoA <=> 3-Oxopalmitoyl-CoA. Reaction R04737. No gene is listed for this step.
4. 3-Oxopalmitoyl-CoA <=> Tetradecanoyl-CoA + Acetyl-CoA. Tetradecanoyl-CoA + Acetyl-CoA <=> CoA + 3-Oxopalmitoyl-CoA (R03991, EC 2.3.1.16). Catalysed by acetyl-CoA acyltransferase 1: BDBG_00626, BDBG_03473, BDBG_07046.
5. Tetradecanoyl-CoA => trans-Tetradec-2-enoyl-CoA. Tetradecanoyl-CoA + FAD <=> trans-Tetradec-2-enoyl-CoA + FADH2 (R03990, EC 1.3.3.6, 1.3.8.7). Catalysed by acyl-CoA oxidase: BDBG_00154, BDBG_00464, BDBG_02355, BDBG_16110; acyl-CoA dehydrogenase: BDBG_03656, BDBG_08811.
6. trans-Tetradec-2-enoyl-CoA <=> (S)-3-Hydroxytetradecanoyl-CoA. (S)-3-Hydroxytetradecanoyl-CoA <=> trans-Tetradec-2-enoyl-CoA + H2O (R04740, EC 4.2.1.17). Catalysed by enoyl-CoA hydratase: BDBG_07115.
7. (S)-3-Hydroxytetradecanoyl-CoA <=> 3-Oxotetradecanoyl-CoA. Reaction R04739. No gene is listed for this step.
8. 3-Oxotetradecanoyl-CoA <=> Lauroyl-CoA + Acetyl-CoA. Lauroyl-CoA + Acetyl-CoA <=> CoA + 3-Oxotetradecanoyl-CoA (R03858, EC 2.3.1.16). Catalysed by acetyl-CoA acyltransferase 1: BDBG_00626, BDBG_03473, BDBG_07046.
9. Lauroyl-CoA => 2-trans-Dodecenoyl-CoA. Lauroyl-CoA + FAD <=> 2-trans-Dodecenoyl-CoA + FADH2 (R03857, EC 1.3.3.6, 1.3.8.7). Catalysed by acyl-CoA oxidase: BDBG_00154, BDBG_00464, BDBG_02355, BDBG_16110; acyl-CoA dehydrogenase: BDBG_03656, BDBG_08811.
10. 2-trans-Dodecenoyl-CoA <=> (S)-3-Hydroxydodecanoyl-CoA. (S)-3-Hydroxydodecanoyl-CoA <=> 2-trans-Dodecenoyl-CoA + H2O (R04170, EC 4.2.1.17). Catalysed by enoyl-CoA hydratase: BDBG_07115.
11. (S)-3-Hydroxydodecanoyl-CoA <=> 3-Oxododecanoyl-CoA. Reaction R04741. No gene is listed for this step.
12. 3-Oxododecanoyl-CoA <=> Decanoyl-CoA + Acetyl-CoA. Decanoyl-CoA + Acetyl-CoA <=> CoA + 3-Oxododecanoyl-CoA (R04742, EC 2.3.1.16). Catalysed by acetyl-CoA acyltransferase 1: BDBG_00626, BDBG_03473, BDBG_07046.
13. Decanoyl-CoA => trans-Dec-2-enoyl-CoA. Decanoyl-CoA + FAD <=> trans-Dec-2-enoyl-CoA + FADH2 (R04754, EC 1.3.3.6, 1.3.8.7). Catalysed by acyl-CoA oxidase: BDBG_00154, BDBG_00464, BDBG_02355, BDBG_16110; acyl-CoA dehydrogenase: BDBG_03656, BDBG_08811.
14. trans-Dec-2-enoyl-CoA <=> (S)-Hydroxydecanoyl-CoA. (S)-Hydroxydecanoyl-CoA <=> trans-Dec-2-enoyl-CoA + H2O (R04744, EC 4.2.1.17). Catalysed by enoyl-CoA hydratase: BDBG_07115.
15. (S)-Hydroxydecanoyl-CoA <=> 3-Oxodecanoyl-CoA. Reaction R04743. No gene is listed for this step.
16. 3-Oxodecanoyl-CoA <=> Octanoyl-CoA + Acetyl-CoA. Octanoyl-CoA + Acetyl-CoA <=> CoA + 3-Oxodecanoyl-CoA (R03778, EC 2.3.1.16). Catalysed by acetyl-CoA acyltransferase 1: BDBG_00626, BDBG_03473, BDBG_07046.
17. Octanoyl-CoA => trans-Oct-2-enoyl-CoA. Octanoyl-CoA + FAD <=> trans-Oct-2-enoyl-CoA + FADH2 (R03777, EC 1.3.3.6, 1.3.8.7). Catalysed by acyl-CoA oxidase: BDBG_00154, BDBG_00464, BDBG_02355, BDBG_16110; acyl-CoA dehydrogenase: BDBG_03656, BDBG_08811.
18. trans-Oct-2-enoyl-CoA <=> (S)-3-Hydroxyoctanoyl-CoA. (S)-3-Hydroxyoctanoyl-CoA <=> trans-Oct-2-enoyl-CoA + H2O (R04746, EC 4.2.1.17). Catalysed by enoyl-CoA hydratase: BDBG_07115.
19. (S)-3-Hydroxyoctanoyl-CoA <=> 3-Oxooctanoyl-CoA. Reaction R04745. No gene is listed for this step.
20. 3-Oxooctanoyl-CoA <=> Hexanoyl-CoA + Acetyl-CoA. Hexanoyl-CoA + Acetyl-CoA <=> CoA + 3-Oxooctanoyl-CoA (R04747, EC 2.3.1.16). Catalysed by acetyl-CoA acyltransferase 1: BDBG_00626, BDBG_03473, BDBG_07046.
21. Hexanoyl-CoA => trans-Hex-2-enoyl-CoA. Hexanoyl-CoA + FAD <=> trans-Hex-2-enoyl-CoA + FADH2 (R04751, EC 1.3.3.6, 1.3.8.5, 1.3.8.7). Catalysed by acyl-CoA oxidase: BDBG_00154, BDBG_00464, BDBG_02355, BDBG_16110; acyl-CoA dehydrogenase: BDBG_03656, BDBG_08811; short-chain 2-methylacyl-CoA dehydrogenase: BDBG_08412.
22. trans-Hex-2-enoyl-CoA <=> (S)-Hydroxyhexanoyl-CoA. (S)-Hydroxyhexanoyl-CoA <=> trans-Hex-2-enoyl-CoA + H2O (R04749, EC 4.2.1.17). Catalysed by enoyl-CoA hydratase: BDBG_07115.
23. (S)-Hydroxyhexanoyl-CoA <=> 3-Oxohexanoyl-CoA. Reaction R04748. No gene is listed for this step.
24. 3-Oxohexanoyl-CoA <=> Butanoyl-CoA + Acetyl-CoA. Acetyl-CoA + Butanoyl-CoA <=> CoA + 3-Oxohexanoyl-CoA (R01177, EC 2.3.1.16, 2.3.1.9). Catalysed by acetyl-CoA C-acetyltransferase: BDBG_00986, BDBG_05788; acetyl-CoA acyltransferase 1: BDBG_00626, BDBG_03473, BDBG_07046.
25. Butanoyl-CoA <=> Crotonoyl-CoA. Butanoyl-CoA + FAD <=> FADH2 + Crotonoyl-CoA (R01175, EC 1.3.3.6, 1.3.8.7). Catalysed by acyl-CoA oxidase: BDBG_00154, BDBG_00464, BDBG_02355, BDBG_16110; acyl-CoA dehydrogenase: BDBG_03656, BDBG_08811; short-chain 2-methylacyl-CoA dehydrogenase: BDBG_08412.
26. Crotonoyl-CoA <=> (S)-3-Hydroxybutanoyl-CoA. (S)-3-Hydroxybutanoyl-CoA <=> Crotonoyl-CoA + H2O (R03026, EC 4.2.1.17). Catalysed by enoyl-CoA hydratase: BDBG_07115.
27. (S)-3-Hydroxybutanoyl-CoA <=> Acetoacetyl-CoA. Reaction R01975. No gene is listed for this step.
28. Acetoacetyl-CoA <=> Acetyl-CoA. 2 Acetyl-CoA <=> CoA + Acetoacetyl-CoA (R00238, EC 2.3.1.16, 2.3.1.9). Catalysed by acetyl-CoA C-acetyltransferase: BDBG_00986, BDBG_05788; acetyl-CoA acyltransferase 1: BDBG_00626, BDBG_03473, BDBG_07046.

## beta-Oxidation, peroxisome, VLCFA (module M00861, partly present)
1. (6Z,9Z,12Z,15Z,18Z,21Z)-Tetracosahexaenoyl-CoA => (2E,6Z,9Z,12Z,15Z,18Z,21Z)-Tetracosaheptaenoyl-CoA. (6Z,9Z,12Z,15Z,18Z,21Z)-Tetracosahexaenoyl-CoA + Oxygen <=> (2E,6Z,9Z,12Z,15Z,18Z,21Z)-Tetracosaheptaenoyl-CoA + Hydrogen peroxide (R07934, EC 1.3.3.6). Catalysed by acyl-CoA oxidase: BDBG_00154, BDBG_00464, BDBG_02355, BDBG_16110.
2. (2E,6Z,9Z,12Z,15Z,18Z,21Z)-Tetracosaheptaenoyl-CoA => (3R,6Z,9Z,12Z,15Z,18Z,21Z)-3-Hydroxytetracosahexaenoyl-CoA. Reaction R07935. No gene is listed for this step.
3. (3R,6Z,9Z,12Z,15Z,18Z,21Z)-3-Hydroxytetracosahexaenoyl-CoA => (6Z,9Z,12Z,15Z,18Z,21Z)-3-Oxotetracosahexaenoyl-CoA. Reaction R07936. No gene is listed for this step.
4. (6Z,9Z,12Z,15Z,18Z,21Z)-3-Oxotetracosahexaenoyl-CoA => (4Z,7Z,10Z,13Z,16Z,19Z)-Docosahexaenoyl-CoA. (4Z,7Z,10Z,13Z,16Z,19Z)-Docosahexaenoyl-CoA + Acetyl-CoA <=> CoA + (6Z,9Z,12Z,15Z,18Z,21Z)-3-Oxotetracosahexaenoyl-CoA (R07937, EC 2.3.1.16, 2.3.1.176). Catalysed by acetyl-CoA acyltransferase 1: BDBG_00626, BDBG_03473, BDBG_07046; sterol carrier protein 2: BDBG_17636.
5. New starting compound: (6Z,9Z,12Z,15Z,18Z)-Tetracosapentaenoyl-CoA => (2E,6Z,9Z,12Z,15Z,18Z)-Tetracosahexaenoyl-CoA. (6Z,9Z,12Z,15Z,18Z)-Tetracosapentaenoyl-CoA + Oxygen <=> (2E,6Z,9Z,12Z,15Z,18Z)-Tetracosahexaenoyl-CoA + Hydrogen peroxide (R07950, EC 1.3.3.6). Catalysed by acyl-CoA oxidase: BDBG_00154, BDBG_00464, BDBG_02355, BDBG_16110.
6. (2E,6Z,9Z,12Z,15Z,18Z)-Tetracosahexaenoyl-CoA => (3R,6Z,9Z,12Z,15Z,18Z)-3-Hydroxytetracosapentaenoyl-CoA. Reaction R07951. No gene is listed for this step.
7. (3R,6Z,9Z,12Z,15Z,18Z)-3-Hydroxytetracosapentaenoyl-CoA => (6Z,9Z,12Z,15Z,18Z)-3-Oxotetracosapentaenoyl-CoA. Reaction R07952. No gene is listed for this step.
8. (6Z,9Z,12Z,15Z,18Z)-3-Oxotetracosapentaenoyl-CoA => (4Z,7Z,10Z,13Z,16Z)-Docosapentaenoyl-CoA. (4Z,7Z,10Z,13Z,16Z)-Docosapentaenoyl-CoA + Acetyl-CoA <=> CoA + (6Z,9Z,12Z,15Z,18Z)-3-Oxotetracosapentaenoyl-CoA (R07953, EC 2.3.1.16, 2.3.1.176). Catalysed by acetyl-CoA acyltransferase 1: BDBG_00626, BDBG_03473, BDBG_07046; sterol carrier protein 2: BDBG_17636.

## Further reactions
  trans-Hex-2-enoyl-CoA => Hexanoyl-CoA. trans-Hex-2-enoyl-CoA + NADPH + H+ <=> Hexanoyl-CoA + NADP+ (R06985, EC 1.3.1.38). Catalysed by mitochondrial enoyl-[acyl-carrier protein] reductase / trans-2-enoyl-CoA reductase: BDBG_00201, BDBG_09200.
  trans-Oct-2-enoyl-CoA => Octanoyl-CoA. Octanoyl-CoA + NADP+ <=> trans-Oct-2-enoyl-CoA + NADPH + H+ (R03776, EC 1.3.1.38). Catalysed by mitochondrial enoyl-[acyl-carrier protein] reductase / trans-2-enoyl-CoA reductase: BDBG_00201, BDBG_09200.
  trans-Dec-2-enoyl-CoA => Decanoyl-CoA. Decanoyl-CoA + NADP+ <=> trans-Dec-2-enoyl-CoA + NADPH + H+ (R04753, EC 1.3.1.38). Catalysed by mitochondrial enoyl-[acyl-carrier protein] reductase / trans-2-enoyl-CoA reductase: BDBG_00201, BDBG_09200.
  2-trans-Dodecenoyl-CoA => Lauroyl-CoA. Lauroyl-CoA + NADP+ <=> 2-trans-Dodecenoyl-CoA + NADPH + H+ (R03856, EC 1.3.1.38). Catalysed by mitochondrial enoyl-[acyl-carrier protein] reductase / trans-2-enoyl-CoA reductase: BDBG_00201, BDBG_09200.
  trans-Tetradec-2-enoyl-CoA => Tetradecanoyl-CoA. Tetradecanoyl-CoA + NADP+ <=> trans-Tetradec-2-enoyl-CoA + NADPH + H+ (R03989, EC 1.3.1.38). Catalysed by mitochondrial enoyl-[acyl-carrier protein] reductase / trans-2-enoyl-CoA reductase: BDBG_00201, BDBG_09200.
  trans-Hexadec-2-enoyl-CoA => Palmitoyl-CoA. Palmitoyl-CoA + NADP+ <=> trans-Hexadec-2-enoyl-CoA + NADPH + H+ (R01278, EC 1.3.1.38). Catalysed by mitochondrial enoyl-[acyl-carrier protein] reductase / trans-2-enoyl-CoA reductase: BDBG_00201, BDBG_09200.
  Hexadecanoic acid => Palmitoyl-CoA. ATP + Hexadecanoic acid + CoA <=> AMP + Palmitoyl-CoA + Diphosphate (R01280, EC 6.2.1.3). Catalysed by long-chain-fatty-acid---CoA ligase: BDBG_06993, BDBG_08795, BDBG_09219.
  Hexadecanoyl-[acp] => 3-Oxostearoyl-[acp]. Hexadecanoyl-[acp] + Malonyl-[acyl-carrier protein] <=> 3-Oxostearoyl-[acp] + Acyl-carrier protein + CO2 (R07762, EC 2.3.1.179). Catalysed by 3-oxoacyl-[acyl-carrier-protein] synthase II: BDBG_08040.
  3-Oxostearoyl-[acp] => (3R)-3-Hydroxyoctadecanoyl-[acyl-carrier protein]. 3-Oxostearoyl-[acp] + NADPH + H+ <=> (3R)-3-Hydroxyoctadecanoyl-[acyl-carrier protein] + NADP+ (R07763, EC 1.1.1.100). Catalysed by 3-oxoacyl-[acyl-carrier protein] reductase: BDBG_06385, BDBG_07433.
  Hexadecanoyl-[acp] => Palmitoyl-CoA. Hexadecanoyl-[acp] + CoA <=> Palmitoyl-CoA + Acyl-carrier protein (R10700, EC 2.3.1.86). Catalysed by fatty acid synthase subunit beta, fungi type: BDBG_09189.
  Palmitoyl-CoA => Hexadecanoic acid. Palmitoyl-CoA + H2O <=> CoA + Hexadecanoic acid (R01274, EC 3.1.2.22). Catalysed by palmitoyl-protein thioesterase: BDBG_06609.
  3-Oxostearoyl-CoA => 3-Hydroxyoctadecanoyl-CoA. 3-Oxostearoyl-CoA + NADPH + H+ <=> 3-Hydroxyoctadecanoyl-CoA + NADP+ (R07759, EC 1.1.1.330). Catalysed by 17beta-estradiol 17-dehydrogenase / very-long-chain 3-oxoacyl-CoA reductase: BDBG_00631, BDBG_04493.
  3-Hydroxyoctadecanoyl-CoA => (2E)-Octadecenoyl-CoA. 3-Hydroxyoctadecanoyl-CoA <=> (2E)-Octadecenoyl-CoA + H2O (R07760, EC 4.2.1.134). Catalysed by very-long-chain (3R)-3-hydroxyacyl-CoA dehydratase: BDBG_06179.
  (2E)-Octadecenoyl-CoA => Stearoyl-CoA. (2E)-Octadecenoyl-CoA + NADPH + H+ <=> Stearoyl-CoA + NADP+ (R07761, EC 1.3.1.93). Catalysed by very-long-chain enoyl-CoA reductase: BDBG_03510.
  Links Stearoyl-CoA and Oleoyl-CoA. Stearoyl-CoA + 2 Ferrocytochrome b5 + Oxygen + 2 H+ <=> Oleoyl-CoA + 2 Ferricytochrome b5 + 2 H2O (R02222, EC 1.14.19.1). Catalysed by stearoyl-CoA desaturase (Delta-9 desaturase): BDBG_00657, BDBG_03919.
  Links Oleoyl-CoA and Linoleoyl-CoA. Oleoyl-CoA + 2 Ferrocytochrome b5 + Oxygen + 2 H+ <=> Linoleoyl-CoA + 2 Ferricytochrome b5 + 2 H2O (R11043, EC 1.14.19.6). Catalysed by omega-6 fatty acid desaturase / acyl-lipid omega-6 desaturase (Delta-12 desaturase): BDBG_00166.

## Modules complete in this genome
  beta-Oxidation, acyl-CoA synthesis (M00086)
  Fatty acid biosynthesis, initiation (M00082)
  Fatty acid biosynthesis, elongation (M00083)
